blankName (saracardoso/Metabolic_Models): Transport reactions (part 4 of 20)
Organism: Homo sapiens
4034 reactions and 586 genes.

- alanine [cytosol] + cysteine [extracellular] + Na+ [extracellular] → alanine [extracellular] + cysteine [cytosol] + Na+ [cytosol]. MAR05708, encoded by SLC7A6 or SLC1A5 or SLC1A4. PMID 14770309, 14770310.
- alanine [extracellular] + leucine [cytosol] + Na+ [extracellular] → alanine [cytosol] + leucine [extracellular] + Na+ [cytosol]. MAR05610, encoded by SLC7A6 or SLC7A5. PMID 14770309, 14770310.
- alanine [cytosol] + leucine [extracellular] + Na+ [extracellular] → alanine [extracellular] + leucine [cytosol] + Na+ [cytosol]. MAR05723, encoded by SLC7A6. PMID 14770309, 14770310.
- alanine [extracellular] + Na+ [extracellular] + proline [cytosol] → alanine [cytosol] + Na+ [cytosol] + proline [extracellular]. MAR05611, encoded by SLC7A6 or SLC7A5. PMID 14770309, 14770310.
- alanine [cytosol] + Na+ [extracellular] + proline [extracellular] → alanine [extracellular] + Na+ [cytosol] + proline [cytosol]. MAR05738, encoded by SLC7A6. PMID 14770309, 14770310.
- alanine [extracellular] + asparagine [cytosol] + Na+ [extracellular] → alanine [cytosol] + asparagine [extracellular] + Na+ [cytosol]. MAR05612, encoded by SLC7A6 or SLC1A5. PMID 14770309, 14770310.
- alanine [cytosol] + asparagine [extracellular] + Na+ [extracellular] → alanine [extracellular] + asparagine [cytosol] + Na+ [cytosol]. MAR05753, encoded by SLC7A6 or SLC1A5. PMID 14770309, 14770310.
- alanine [extracellular] + Na+ [extracellular] + valine [cytosol] → alanine [cytosol] + Na+ [cytosol] + valine [extracellular]. MAR05613, encoded by SLC7A6 or SLC7A5. PMID 14770309, 14770310.
- alanine [cytosol] + Na+ [extracellular] + valine [extracellular] → alanine [extracellular] + Na+ [cytosol] + valine [cytosol]. MAR05768, encoded by SLC7A6. PMID 14770309, 14770310.
- alanine [extracellular] + Na+ [extracellular] + threonine [cytosol] → alanine [cytosol] + Na+ [cytosol] + threonine [extracellular]. MAR05614, encoded by SLC7A6 or SLC1A5 or SLC1A4. PMID 14770309, 14770310.
- alanine [cytosol] + Na+ [extracellular] + threonine [extracellular] → alanine [extracellular] + Na+ [cytosol] + threonine [cytosol]. MAR05783, encoded by SLC7A6 or SLC1A5 or SLC1A4. PMID 14770309, 14770310.
- alanine [extracellular] + homoserine [cytosol] + Na+ [extracellular] → alanine [cytosol] + homoserine [extracellular] + Na+ [cytosol]. MAR05615, encoded by SLC7A6 or SLC7A5. PMID 14770309, 14770310.
- alanine [cytosol] + homoserine [extracellular] + Na+ [extracellular] → alanine [extracellular] + homoserine [cytosol] + Na+ [cytosol]. MAR05798, encoded by SLC7A6. PMID 14770309, 14770310.
- alanine [extracellular] + isoleucine [cytosol] + Na+ [extracellular] → alanine [cytosol] + isoleucine [extracellular] + Na+ [cytosol]. MAR05616, encoded by SLC7A6 or SLC7A5. PMID 14770309, 14770310.
- alanine [cytosol] + isoleucine [extracellular] + Na+ [extracellular] → alanine [extracellular] + isoleucine [cytosol] + Na+ [cytosol]. MAR05813, encoded by SLC7A6. PMID 14770309, 14770310.
- alanine [extracellular] + lysine [cytosol] + Na+ [extracellular] → alanine [cytosol] + lysine [extracellular] + Na+ [cytosol]. MAR05832, encoded by SLC7A6. PMID 14770309, 14770310.
- alanine [cytosol] + lysine [extracellular] → alanine [extracellular] + lysine [cytosol]. MAR05908, encoded by SLC7A9 and SLC7A6 and SLC3A1. PMID 14770309, 14770310. Closed in the default model.
- alanine [extracellular] + arginine [cytosol] + Na+ [extracellular] → alanine [cytosol] + arginine [extracellular] + Na+ [cytosol]. MAR05833, encoded by SLC7A6. PMID 14770309, 14770310.
- alanine [cytosol] + arginine [extracellular] → alanine [extracellular] + arginine [cytosol]. MAR05924, encoded by SLC7A9 and SLC7A6 and SLC3A1. PMID 14770309, 14770310. Closed in the default model.
- alanine [extracellular] + Na+ [extracellular] + ornithine [cytosol] → alanine [cytosol] + Na+ [cytosol] + ornithine [extracellular]. MAR05834, encoded by SLC7A6. PMID 14770309, 14770310.
- alanine [cytosol] + ornithine [extracellular] → alanine [extracellular] + ornithine [cytosol]. MAR05940, encoded by SLC7A9 and SLC7A6 and SLC3A1. PMID 14770309, 14770310. Closed in the default model.
- alanine [extracellular] + histidine [cytosol] + Na+ [extracellular] → alanine [cytosol] + histidine [extracellular] + Na+ [cytosol]. MAR05835, encoded by SLC7A6. PMID 14770309, 14770310.
- alanine [cytosol] + histidine [extracellular] → alanine [extracellular] + histidine [cytosol]. MAR05956, encoded by SLC7A9 and SLC7A6 and SLC3A1. PMID 14770309, 14770310. Closed in the default model.
- alanine [extracellular] + citrulline [cytosol] + Na+ [extracellular] → alanine [cytosol] + citrulline [extracellular] + Na+ [cytosol]. MAR05836, encoded by SLC7A6. PMID 14770309, 14770310.
- alanine [cytosol] + citrulline [extracellular] → alanine [extracellular] + citrulline [cytosol]. MAR05972, encoded by SLC7A9 and SLC7A6 and SLC3A1. PMID 14770309, 14770310. Closed in the default model.
- alanine [extracellular] + H+ [extracellular] → alanine [cytosol] + H+ [cytosol]. MAR06372, encoded by SLC36A1 or SLC36A4 or SLC36A3 or SLC36A2. PMID 12748860. Closed in the default model.
- alanine [cytosol] → alanine [mitochondria]. MAR05113, encoded by SFXN1. PMID 30442778.
- alanine [cytosol] → alanine [peroxisome]. MAR04790, no gene assigned. Closed in the default model.
- alanine [lysosome] + H+ [lysosome] ⇌ alanine [cytosol] + H+ [cytosol]. L-Alanine Reversible Transport via Proton Symport, Lysosomal, encoded by SLC36A1. PMID 11390972, 11959859.
- alanine [cytosol] + cystine [extracellular] → alanine [extracellular] + cystine [cytosol]. Transport of L-Cystine in Exchange of L-Alanine by B0, +At Transporter, encoded by SLC7A9 and SLC3A1. PMID 10958334, 19184091, 18195088, 11546643. Closed in the default model.
- alanine [extracellular] + H+ [cytosol] + Na+ [extracellular] → alanine [cytosol] + H+ [extracellular] + Na+ [cytosol]. MAR09605, encoded by SLC38A5.
- alanine [extracellular] + arginine [cytosol] + H+ [extracellular] → alanine [cytosol] + arginine [extracellular] + H+ [cytosol]. Transport of Alanine by Y+Lat1 Or Y+Lat2 with Symporter of H, encoded by (SLC7A6 and SLC3A2) or (SLC7A7 and SLC3A2). PMID 11546643, 18195088.
- arginine [extracellular] → arginine [cytosol]. MAR05068, encoded by SLC7A2 or SLC38A4 or SLC7A1 or SLC7A3. PMID 17466261, 7718542, 10049700, 10072483, 10391915, 10574970, 11004451, 11311135, 11389679, 11557028, 11564694, 11742812, 11827462, 12117417, 12824232, 14574404, 14770310, 7690540, 9751058, 9759917, 12883891, 16288981, 1904693, 4424190, 6432599, 9868191, 15465786, 16082501. Closed in the default model.
- arginine [cytosol] + lysine [extracellular] ⇌ arginine [extracellular] + lysine [cytosol]. MAR05578, encoded by SLC7A6 or SLC7A5 or SLC3A2. PMID 14770309, 14770310.
- arginine [cytosol] + ornithine [extracellular] ⇌ arginine [extracellular] + ornithine [cytosol]. MAR05582, encoded by SLC7A6 or SLC7A5. PMID 14770309, 14770310.
- arginine [cytosol] + histidine [extracellular] ⇌ arginine [extracellular] + histidine [cytosol]. MAR05583, encoded by SLC7A6 or SLC7A5. PMID 14770309, 14770310.
- arginine [cytosol] + citrulline [extracellular] ⇌ arginine [extracellular] + citrulline [cytosol]. MAR05584, encoded by SLC7A6 or SLC7A5. PMID 14770309, 14770310.
- arginine [extracellular] + glycine [cytosol] → arginine [cytosol] + glycine [extracellular]. MAR05923, encoded by SLC7A9 and SLC7A6 and SLC3A1. PMID 14770309, 14770310. Closed in the default model.
- arginine [cytosol] + glycine [extracellular] + Na+ [extracellular] → arginine [extracellular] + glycine [cytosol] + Na+ [cytosol]. MAR05828, encoded by SLC7A6. PMID 14770309, 14770310.
- arginine [extracellular] + glutamine [cytosol] → arginine [cytosol] + glutamine [extracellular]. MAR05925, encoded by SLC7A9 and SLC7A6 and SLC3A1. PMID 14770309, 14770310. Closed in the default model.
- arginine [cytosol] + glutamine [extracellular] + Na+ [extracellular] → arginine [extracellular] + glutamine [cytosol] + Na+ [cytosol]. MAR05838, encoded by SLC7A6. PMID 14770309, 14770310.
- arginine [extracellular] + serine [cytosol] → arginine [cytosol] + serine [extracellular]. MAR05926, encoded by SLC7A9 and SLC7A6 and SLC3A1. PMID 14770309, 14770310. Closed in the default model.
- arginine [cytosol] + Na+ [extracellular] + serine [extracellular] → arginine [extracellular] + Na+ [cytosol] + serine [cytosol]. MAR05843, encoded by SLC7A6. PMID 14770309, 14770310.
- arginine [extracellular] + methionine [cytosol] → arginine [cytosol] + methionine [extracellular]. MAR05927, encoded by SLC7A9 and SLC7A6 and SLC3A1. PMID 14770309, 14770310. Closed in the default model.
- arginine [cytosol] + methionine [extracellular] + Na+ [extracellular] → arginine [extracellular] + methionine [cytosol] + Na+ [cytosol]. MAR05848, encoded by SLC7A6. PMID 14770309, 14770310.
- arginine [extracellular] + tryptophan [cytosol] → arginine [cytosol] + tryptophan [extracellular]. MAR05928, encoded by SLC7A9 and SLC7A6 and SLC3A1. PMID 14770309, 14770310. Closed in the default model.
- arginine [cytosol] + Na+ [extracellular] + tryptophan [extracellular] → arginine [extracellular] + Na+ [cytosol] + tryptophan [cytosol]. MAR05853, encoded by SLC7A6. PMID 14770309, 14770310.
- arginine [extracellular] + phenylalanine [cytosol] → arginine [cytosol] + phenylalanine [extracellular]. MAR05929, encoded by SLC7A9 and SLC7A6 and SLC3A1. PMID 14770309, 14770310. Closed in the default model.
- arginine [cytosol] + Na+ [extracellular] + phenylalanine [extracellular] → arginine [extracellular] + Na+ [cytosol] + phenylalanine [cytosol]. MAR05858, encoded by SLC7A6. PMID 14770309, 14770310.
- arginine [extracellular] + tyrosine [cytosol] → arginine [cytosol] + tyrosine [extracellular]. MAR05930, encoded by SLC7A9 and SLC7A6 and SLC3A1. PMID 14770309, 14770310. Closed in the default model.
- arginine [cytosol] + Na+ [extracellular] + tyrosine [extracellular] → arginine [extracellular] + Na+ [cytosol] + tyrosine [cytosol]. MAR05863, encoded by SLC7A6. PMID 14770309, 14770310.
- arginine [extracellular] + cysteine [cytosol] → arginine [cytosol] + cysteine [extracellular]. MAR05931, encoded by SLC7A9 and SLC7A6 and SLC3A1. PMID 14770309, 14770310. Closed in the default model.
- arginine [cytosol] + cysteine [extracellular] + Na+ [extracellular] → arginine [extracellular] + cysteine [cytosol] + Na+ [cytosol]. MAR05868, encoded by SLC7A6. PMID 14770309, 14770310.
- arginine [extracellular] + leucine [cytosol] → arginine [cytosol] + leucine [extracellular]. MAR05932, encoded by SLC7A9 and SLC7A6 and SLC3A1. PMID 14770309, 14770310. Closed in the default model.
- arginine [cytosol] + leucine [extracellular] + Na+ [extracellular] → arginine [extracellular] + leucine [cytosol] + Na+ [cytosol]. MAR05873, encoded by SLC7A6 or SLC7A7 or SLC3A2. PMID 14770309, 14770310. Closed in the default model.
- arginine [extracellular] + proline [cytosol] → arginine [cytosol] + proline [extracellular]. MAR05933, encoded by SLC7A9 and SLC7A6 and SLC3A1. PMID 14770309, 14770310. Closed in the default model.
- arginine [cytosol] + Na+ [extracellular] + proline [extracellular] → arginine [extracellular] + Na+ [cytosol] + proline [cytosol]. MAR05878, encoded by SLC7A6. PMID 14770309, 14770310.
- arginine [extracellular] + asparagine [cytosol] → arginine [cytosol] + asparagine [extracellular]. MAR05934, encoded by SLC7A9 and SLC7A6 and SLC3A1. PMID 14770309, 14770310. Closed in the default model.
- arginine [cytosol] + asparagine [extracellular] + Na+ [extracellular] → arginine [extracellular] + asparagine [cytosol] + Na+ [cytosol]. MAR05883, encoded by SLC7A6. PMID 14770309, 14770310.
- arginine [extracellular] + valine [cytosol] → arginine [cytosol] + valine [extracellular]. MAR05935, encoded by SLC7A9 and SLC7A6 and SLC3A1. PMID 14770309, 14770310. Closed in the default model.
- arginine [cytosol] + Na+ [extracellular] + valine [extracellular] → arginine [extracellular] + Na+ [cytosol] + valine [cytosol]. MAR05888, encoded by SLC7A6. PMID 14770309, 14770310.
- arginine [extracellular] + threonine [cytosol] → arginine [cytosol] + threonine [extracellular]. MAR05936, encoded by SLC7A9 and SLC7A6 and SLC3A1. PMID 14770309, 14770310. Closed in the default model.
- arginine [cytosol] + Na+ [extracellular] + threonine [extracellular] → arginine [extracellular] + Na+ [cytosol] + threonine [cytosol]. MAR05893, encoded by SLC7A6. PMID 14770309, 14770310.
- arginine [extracellular] + homoserine [cytosol] → arginine [cytosol] + homoserine [extracellular]. MAR05937, encoded by SLC7A9 and SLC7A6 and SLC3A1. PMID 14770309, 14770310. Closed in the default model.
- arginine [cytosol] + homoserine [extracellular] + Na+ [extracellular] → arginine [extracellular] + homoserine [cytosol] + Na+ [cytosol]. MAR05898, encoded by SLC7A6. PMID 14770309, 14770310.
- arginine [extracellular] + isoleucine [cytosol] → arginine [cytosol] + isoleucine [extracellular]. MAR05938, encoded by SLC7A9 and SLC7A6 and SLC3A1. PMID 14770309, 14770310. Closed in the default model.
- arginine [cytosol] + isoleucine [extracellular] + Na+ [extracellular] → arginine [extracellular] + isoleucine [cytosol] + Na+ [cytosol]. MAR05903, encoded by SLC7A6. PMID 14770309, 14770310.
- arginine [extracellular] + Na+ [extracellular] → arginine [cytosol] + Na+ [cytosol]. MAR08629, encoded by SLC6A14. Closed in the default model.
- arginine [cytosol] + lysine [mitochondria] + H+ [inner mitochondria] → arginine [mitochondria] + H+ [mitochondria] + lysine [cytosol]. MAR06299, encoded by SLC25A2. PMID 14598172. Closed in the default model.
- arginine [mitochondria] + lysine [cytosol] + H+ [inner mitochondria] → arginine [cytosol] + H+ [mitochondria] + lysine [mitochondria]. MAR06300, encoded by SLC25A2. PMID 14598172. Closed in the default model.
- arginine [cytosol] + ornithine [mitochondria] + H+ [inner mitochondria] → arginine [mitochondria] + H+ [mitochondria] + ornithine [cytosol]. MAR06308, encoded by SLC25A15 or SLC25A2. PMID 14598172. Closed in the default model.
- arginine [mitochondria] + ornithine [cytosol] + H+ [inner mitochondria] → arginine [cytosol] + H+ [mitochondria] + ornithine [mitochondria]. MAR06307, encoded by SLC25A15 or SLC25A2. PMID 14598172. Closed in the default model.
- arginine [cytosol] + histidine [mitochondria] + H+ [inner mitochondria] → arginine [mitochondria] + H+ [mitochondria] + histidine [cytosol]. MAR06310, encoded by SLC25A2. PMID 14598172. Closed in the default model.
- arginine [mitochondria] + H+ [cytosol] + histidine [cytosol] → arginine [cytosol] + H+ [mitochondria] + histidine [mitochondria]. MAR06309, encoded by SLC25A2. PMID 14598172. Closed in the default model.
- arginine [cytosol] + citrulline [mitochondria] + H+ [inner mitochondria] → arginine [mitochondria] + citrulline [cytosol] + H+ [mitochondria]. MAR06312, encoded by SLC25A2. PMID 14598172. Closed in the default model.
- arginine [mitochondria] + citrulline [cytosol] + H+ [cytosol] → arginine [cytosol] + citrulline [mitochondria] + H+ [mitochondria]. MAR06311, encoded by SLC25A2. PMID 14598172. Closed in the default model.
- arginine [cytosol] + H+ [inner mitochondria] → arginine [mitochondria] + H+ [mitochondria]. MAR06323, encoded by SLC25A15 or SLC25A2. PMID 14598172, 18406340. Closed in the default model.
- arginine [mitochondria] + H+ [cytosol] → arginine [cytosol] + H+ [mitochondria]. MAR06324, encoded by SLC25A15 or SLC25A2. PMID 14598172, 8132483. Closed in the default model.
- arginine [cytosol] + H+ [mitochondria] ⇌ arginine [mitochondria] + H+ [cytosol]. Arginine Mitochondrial Transport via Ornithine Carrier (EC 4.3.2.1), encoded by SLC25A15 or SLC25A2. PMID 14598172.
- arginine [cytosol] + glutamine [extracellular] + H+ [extracellular] → arginine [extracellular] + glutamine [cytosol] + H+ [cytosol]. Transport of Glutamine by Y+Lat1 Or Y+Lat2 with Symporter of H, encoded by (SLC7A6 and SLC3A2) or (SLC7A7 and SLC3A2). PMID 11546643, 18195088.
- arginine [extracellular] + chloride [extracellular] + 2 Na+ [extracellular] → arginine [cytosol] + chloride [cytosol] + 2 Na+ [cytosol]. MAR09592, encoded by SLC6A9 or SLC6A14. Closed in the default model.
- arginine [cytosol] + histidine [extracellular] + Na+ [extracellular] → arginine [extracellular] + histidine [cytosol] + Na+ [cytosol]. Transport of L-Histidine by Y+Lat1 Or Y+Lat2 Transporters, encoded by (SLC7A6 and SLC3A2) or (SLC7A7 and SLC3A2). PMID 11546643, 18195088.
- arginine [extracellular] + chloride [extracellular] + Na+ [extracellular] → arginine [cytosol] + chloride [cytosol] + Na+ [cytosol]. Arginine Transport by B0At3, encoded by CLTRN and SLC6A18. Closed in the default model.
- arginine [cytosol] + H+ [extracellular] + histidine [extracellular] → arginine [extracellular] + H+ [cytosol] + histidine [cytosol]. Transport of Histidine by Y+Lat1 Or Y+Lat2 with Symporter of H, encoded by (SLC7A6 and SLC3A2) or (SLC7A7 and SLC3A2). PMID 11546643, 18195088.
- arginine [extracellular] + putrescine [cytosol] → arginine [cytosol] + putrescine [extracellular]. Putrescine Export via Putrescine/Arginine Exchanger (EC 3.6.3.44), encoded by SLC7A7 and SLC3A2.
- arginine [cytosol] + H+ [extracellular] + leucine [extracellular] → arginine [extracellular] + H+ [cytosol] + leucine [cytosol]. Transport of Leucine by Y+Lat1 Or Y+Lat2 with Symporter of H, encoded by (SLC7A6 and SLC3A2) or (SLC7A7 and SLC3A2). PMID 11546643, 18195088.
- arginine [extracellular] + N1-acetylspermidine [cytosol] → arginine [cytosol] + N1-acetylspermidine [extracellular]. Transport by Y+Lat-2 into Extracellular Space, encoded by SLC7A6 and SLC3A2. PMID 18660501.
- arginine [cytosol] + H+ [extracellular] + methionine [extracellular] → arginine [extracellular] + H+ [cytosol] + methionine [cytosol]. Transport of Methionine by Y+Lat1 Or Y+Lat2 with Symporter of H, encoded by (SLC7A6 and SLC3A2) or (SLC7A7 and SLC3A2). PMID 11546643, 18195088.
- methionine [cytosol] → methionine [extracellular]. MAR05073, encoded by (SLC7A8 and SLC3A2) or SLC7A2 or SLC7A5 or SLC36A1 or SLC7A1 or SLC43A1 or SLC7A7 or SLC7A3 or SLC43A2. PMID 12930836, 16288981, 911815, 10049700, 10574970, 11389679, 11557028, 11564694, 12824232, 14574404. Closed in the default model.
- methionine [extracellular] + Na+ [extracellular] → methionine [cytosol] + Na+ [cytosol]. MAR05324, encoded by SLC6A15 or SLC38A1 or SLC38A2 or SLC38A4 or SLC6A19 or SLC22A5 or SLC6A14. PMID 12845534. Closed in the default model.
- glycine [cytosol] + methionine [extracellular] ⇌ glycine [extracellular] + methionine [cytosol]. MAR05461, encoded by SLC7A5. PMID 14770309, 14770310.
- glycine [extracellular] → glycine [cytosol]. MAR05076, encoded by (SLC7A8 and SLC3A2) or SLC7A2 or SLC7A5 or SLC36A1 or SLC7A10 or SLC7A1 or SLC43A1 or SLC7A7 or SLC6A18 or SLC7A3 or SLC43A2. PMID 12930836, 16288981, 911815, 10049700, 10574970, 11389679, 11557028, 11564694, 12824232, 14574404. Closed in the default model.
- glutamine [cytosol] + glycine [extracellular] ⇌ glutamine [extracellular] + glycine [cytosol]. MAR05459, encoded by SLC7A5. PMID 14770309, 14770310.
- glutamine [extracellular] + Na+ [extracellular] → glutamine [cytosol] + Na+ [cytosol]. MAR05308, encoded by SLC6A15 or SLC1A5 or SLC38A1 or SLC38A2 or SLC38A4 or SLC6A19 or SLC6A14. PMID 12845534, 10823827, 11452978, 15632147. Closed in the default model.
- glutamine [cytosol] → glutamine [extracellular]. MAR05078, encoded by (SLC7A8 and SLC3A2) or SLC7A2 or SLC7A5 or SLC36A1 or SLC7A1 or SLC43A1 or SLC7A7 or SLC7A3 or SLC43A2. PMID 12930836, 16288981, 911815, 10049700, 10574970, 11389679, 11557028, 11564694, 12824232, 14574404. Closed in the default model.
- glutamine [extracellular] + H+ [cytosol] + 2 Na+ [extracellular] → glutamine [cytosol] + H+ [extracellular] + 2 Na+ [cytosol]. MAR05310, encoded by SLC38A5 or SLC38A3. Closed in the default model.
- glutamine [cytosol] + serine [extracellular] → glutamine [extracellular] + serine [cytosol]. MAR05487, encoded by SLC7A5 or SLC7A10 or SLC3A2. PMID 14770309, 14770310. Closed in the default model.
- glutamine [cytosol] + methionine [extracellular] ⇌ glutamine [extracellular] + methionine [cytosol]. MAR05488, encoded by SLC7A5. PMID 14770309, 14770310.
- glutamine [cytosol] + tryptophan [extracellular] ⇌ glutamine [extracellular] + tryptophan [cytosol]. MAR05489, encoded by SLC7A5. PMID 14770309, 14770310.
- glutamine [cytosol] + phenylalanine [extracellular] ⇌ glutamine [extracellular] + phenylalanine [cytosol]. MAR05490, encoded by SLC7A5. PMID 14770309, 14770310.
- glutamine [cytosol] + tyrosine [extracellular] ⇌ glutamine [extracellular] + tyrosine [cytosol]. MAR05491, encoded by SLC7A5. PMID 14770309, 14770310.
- cysteine [cytosol] + glutamine [extracellular] ⇌ cysteine [extracellular] + glutamine [cytosol]. MAR05492, encoded by (SLC7A10 and SLC3A2) or (SLC7A5 and SLC3A2). PMID 14770309, 14770310.
- cysteine [extracellular] → cysteine [cytosol]. MAR05084, encoded by (SLC7A8 and SLC3A2) or SLC7A2 or SLC7A5 or SLC36A1 or SLC7A10 or SLC7A1 or SLC43A1 or SLC7A7 or SLC7A3 or SLC43A2. PMID 12930836, 16288981, 911815, 10049700, 10574970, 11389679, 11557028, 11564694, 12824232, 14574404. Closed in the default model.
- cysteine [cytosol] + glycine [extracellular] ⇌ cysteine [extracellular] + glycine [cytosol]. MAR05465, encoded by (SLC7A8 and SLC3A2) or SLC7A5. PMID 14770309, 14770310.
- cysteine [cytosol] + serine [extracellular] ⇌ cysteine [extracellular] + serine [cytosol]. MAR05504, encoded by SLC7A5. PMID 14770309, 14770310.
- cysteine [cytosol] + methionine [extracellular] ⇌ cysteine [extracellular] + methionine [cytosol]. MAR05515, encoded by SLC7A5. PMID 14770309, 14770310.
- cysteine [cytosol] + tryptophan [extracellular] ⇌ cysteine [extracellular] + tryptophan [cytosol]. MAR05525, encoded by SLC7A5. PMID 14770309, 14770310.
- cysteine [cytosol] + phenylalanine [extracellular] ⇌ cysteine [extracellular] + phenylalanine [cytosol]. MAR05534, encoded by SLC7A5 or ABCA1. PMID 14770309, 14770310.
- cysteine [cytosol] + tyrosine [extracellular] ⇌ cysteine [extracellular] + tyrosine [cytosol]. MAR05542, encoded by SLC7A5. PMID 14770309, 14770310.
- cysteine [extracellular] + leucine [cytosol] → cysteine [cytosol] + leucine [extracellular]. MAR05550, encoded by SLC7A9 and SLC3A1. PMID 14770309, 14770310. Closed in the default model.
- cysteine [cytosol] + proline [extracellular] ⇌ cysteine [extracellular] + proline [cytosol]. MAR05551, encoded by SLC7A5. PMID 14770309, 14770310.
- asparagine [cytosol] + cysteine [extracellular] ⇌ asparagine [extracellular] + cysteine [cytosol]. MAR05552, encoded by SLC7A5. PMID 14770309, 14770310.
- asparagine [extracellular] → asparagine [cytosol]. MAR05088, encoded by (SLC7A8 and SLC3A2) or SLC7A2 or SLC7A5 or SLC36A1 or SLC7A1 or SLC43A1 or SLC7A7 or SLC7A3 or SLC43A2. PMID 12930836, 16288981, 911815, 10049700, 10574970, 11389679, 11557028, 11564694, 12824232, 14574404. Closed in the default model.
- asparagine [cytosol] + glycine [extracellular] ⇌ asparagine [extracellular] + glycine [cytosol]. MAR05468, encoded by SLC7A5. PMID 14770309, 14770310.
- asparagine [extracellular] + Na+ [extracellular] → asparagine [cytosol] + Na+ [cytosol]. MAR05311, encoded by SLC6A15 or SLC38A1 or SLC38A2 or SLC38A4 or SLC6A14. PMID 12845534, 10823827, 11452978, 15632147. Closed in the default model.
- asparagine [cytosol] + glutamine [extracellular] ⇌ asparagine [extracellular] + glutamine [cytosol]. MAR05495, encoded by SLC7A5. PMID 14770309, 14770310.
- asparagine [extracellular] + H+ [cytosol] + 2 Na+ [extracellular] → asparagine [cytosol] + H+ [extracellular] + 2 Na+ [cytosol]. MAR05313, encoded by SLC38A5 or SLC38A3. Closed in the default model.
- asparagine [cytosol] + serine [extracellular] ⇌ asparagine [extracellular] + serine [cytosol]. MAR05507, encoded by SLC7A5. PMID 14770309, 14770310.
- asparagine [cytosol] + methionine [extracellular] ⇌ asparagine [extracellular] + methionine [cytosol]. MAR05518, encoded by SLC7A5. PMID 14770309, 14770310.
- asparagine [cytosol] + tryptophan [extracellular] ⇌ asparagine [extracellular] + tryptophan [cytosol]. MAR05528, encoded by SLC7A5 or ABCA1. PMID 14770309, 14770310.
- asparagine [cytosol] + phenylalanine [extracellular] ⇌ asparagine [extracellular] + phenylalanine [cytosol]. MAR05537, encoded by SLC7A5 or ABCA1. PMID 14770309, 14770310.
- asparagine [cytosol] + tyrosine [extracellular] ⇌ asparagine [extracellular] + tyrosine [cytosol]. MAR05545, encoded by SLC7A5. PMID 14770309, 14770310.
- asparagine [cytosol] + leucine [extracellular] ⇌ asparagine [extracellular] + leucine [cytosol]. MAR05558, encoded by SLC7A5. PMID 14770309, 14770310.
- asparagine [cytosol] + proline [extracellular] ⇌ asparagine [extracellular] + proline [cytosol]. MAR05563, encoded by SLC7A5. PMID 14770309, 14770310.
- asparagine [cytosol] + valine [extracellular] ⇌ asparagine [extracellular] + valine [cytosol]. MAR05568, encoded by SLC7A5. PMID 14770309, 14770310.
- asparagine [cytosol] + threonine [extracellular] ⇌ asparagine [extracellular] + threonine [cytosol]. MAR05569, encoded by SLC7A5. PMID 14770309, 14770310.
- asparagine [cytosol] + homoserine [extracellular] ⇌ asparagine [extracellular] + homoserine [cytosol]. MAR05570, encoded by SLC7A5. PMID 14770309, 14770310.
- asparagine [cytosol] + isoleucine [extracellular] ⇌ asparagine [extracellular] + isoleucine [cytosol]. MAR05571, encoded by SLC7A5. PMID 14770309, 14770310.
- asparagine [extracellular] + glycine [cytosol] + Na+ [extracellular] → asparagine [cytosol] + glycine [extracellular] + Na+ [cytosol]. MAR05752, encoded by SLC7A6. PMID 14770309, 14770310.
- asparagine [cytosol] + glycine [extracellular] + Na+ [extracellular] → asparagine [extracellular] + glycine [cytosol] + Na+ [cytosol]. MAR05597, encoded by SLC7A6 or SLC7A5. PMID 14770309, 14770310.
- asparagine [extracellular] + glutamine [cytosol] + Na+ [extracellular] → asparagine [cytosol] + glutamine [extracellular] + Na+ [cytosol]. MAR05754, encoded by SLC7A6 or SLC1A5. PMID 14770309, 14770310.
- asparagine [cytosol] + glutamine [extracellular] + Na+ [extracellular] → asparagine [extracellular] + glutamine [cytosol] + Na+ [cytosol]. MAR05627, encoded by SLC7A6 or SLC1A5. PMID 14770309, 14770310.
- asparagine [extracellular] + Na+ [extracellular] + serine [cytosol] → asparagine [cytosol] + Na+ [cytosol] + serine [extracellular]. MAR05755, encoded by SLC7A6 or SLC1A5. PMID 14770309, 14770310.
- asparagine [cytosol] + Na+ [extracellular] + serine [extracellular] → asparagine [extracellular] + Na+ [cytosol] + serine [cytosol]. MAR05642, encoded by SLC7A6 or SLC1A5. PMID 14770309, 14770310.
- asparagine [extracellular] + methionine [cytosol] + Na+ [extracellular] → asparagine [cytosol] + methionine [extracellular] + Na+ [cytosol]. MAR05756, encoded by SLC7A6. PMID 14770309, 14770310.
- asparagine [cytosol] + methionine [extracellular] + Na+ [extracellular] → asparagine [extracellular] + methionine [cytosol] + Na+ [cytosol]. MAR05657, encoded by SLC7A6 or SLC7A5. PMID 14770309, 14770310.
- asparagine [extracellular] + Na+ [extracellular] + tryptophan [cytosol] → asparagine [cytosol] + Na+ [cytosol] + tryptophan [extracellular]. MAR05757, encoded by SLC7A6. PMID 14770309, 14770310.
- asparagine [cytosol] + Na+ [extracellular] + tryptophan [extracellular] → asparagine [extracellular] + Na+ [cytosol] + tryptophan [cytosol]. MAR05672, encoded by SLC7A6 or SLC7A5. PMID 14770309, 14770310.
- asparagine [extracellular] + Na+ [extracellular] + phenylalanine [cytosol] → asparagine [cytosol] + Na+ [cytosol] + phenylalanine [extracellular]. MAR05758, encoded by SLC7A6. PMID 14770309, 14770310.
- asparagine [cytosol] + Na+ [extracellular] + phenylalanine [extracellular] → asparagine [extracellular] + Na+ [cytosol] + phenylalanine [cytosol]. MAR05687, encoded by SLC7A6. PMID 14770309, 14770310.
- asparagine [extracellular] + Na+ [extracellular] + tyrosine [cytosol] → asparagine [cytosol] + Na+ [cytosol] + tyrosine [extracellular]. MAR05759, encoded by SLC7A6. PMID 14770309, 14770310.
- asparagine [cytosol] + Na+ [extracellular] + tyrosine [extracellular] → asparagine [extracellular] + Na+ [cytosol] + tyrosine [cytosol]. MAR05702, encoded by SLC7A6. PMID 14770309, 14770310.
- asparagine [extracellular] + cysteine [cytosol] + Na+ [extracellular] → asparagine [cytosol] + cysteine [extracellular] + Na+ [cytosol]. MAR05760, encoded by SLC7A6 or SLC1A5. PMID 14770309, 14770310.
- asparagine [cytosol] + cysteine [extracellular] + Na+ [extracellular] → asparagine [extracellular] + cysteine [cytosol] + Na+ [cytosol]. MAR05717, encoded by SLC7A6 or SLC1A5 or SLC1A4. PMID 14770309, 14770310.
- asparagine [extracellular] + leucine [cytosol] + Na+ [extracellular] → asparagine [cytosol] + leucine [extracellular] + Na+ [cytosol]. MAR05761, encoded by SLC7A6. PMID 14770309, 14770310.
- asparagine [cytosol] + leucine [extracellular] + Na+ [extracellular] → asparagine [extracellular] + leucine [cytosol] + Na+ [cytosol]. MAR05732, encoded by SLC7A6. PMID 14770309, 14770310.
- asparagine [extracellular] + Na+ [extracellular] + proline [cytosol] → asparagine [cytosol] + Na+ [cytosol] + proline [extracellular]. MAR05762, encoded by SLC7A6. PMID 14770309, 14770310.
- asparagine [cytosol] + Na+ [extracellular] + proline [extracellular] → asparagine [extracellular] + Na+ [cytosol] + proline [cytosol]. MAR05747, encoded by SLC7A6. PMID 14770309, 14770310.
- asparagine [extracellular] + Na+ [extracellular] + valine [cytosol] → asparagine [cytosol] + Na+ [cytosol] + valine [extracellular]. MAR05763, encoded by SLC7A6. PMID 14770309, 14770310.
- asparagine [cytosol] + Na+ [extracellular] + valine [extracellular] → asparagine [extracellular] + Na+ [cytosol] + valine [cytosol]. MAR05778, encoded by SLC7A6. PMID 14770309, 14770310.
- asparagine [extracellular] + Na+ [extracellular] + threonine [cytosol] → asparagine [cytosol] + Na+ [cytosol] + threonine [extracellular]. MAR05764, encoded by SLC7A6 or SLC1A5. PMID 14770309, 14770310.
- asparagine [cytosol] + Na+ [extracellular] + threonine [extracellular] → asparagine [extracellular] + Na+ [cytosol] + threonine [cytosol]. MAR05793, encoded by SLC7A6 or SLC1A5. PMID 14770309, 14770310.
- asparagine [extracellular] + homoserine [cytosol] + Na+ [extracellular] → asparagine [cytosol] + homoserine [extracellular] + Na+ [cytosol]. MAR05765, encoded by SLC7A6. PMID 14770309, 14770310.
- asparagine [cytosol] + homoserine [extracellular] + Na+ [extracellular] → asparagine [extracellular] + homoserine [cytosol] + Na+ [cytosol]. MAR05808, encoded by SLC7A6. PMID 14770309, 14770310.
- asparagine [extracellular] + isoleucine [cytosol] + Na+ [extracellular] → asparagine [cytosol] + isoleucine [extracellular] + Na+ [cytosol]. MAR05766, encoded by SLC7A6. PMID 14770309, 14770310.
- asparagine [cytosol] + isoleucine [extracellular] + Na+ [extracellular] → asparagine [extracellular] + isoleucine [cytosol] + Na+ [cytosol]. MAR05823, encoded by SLC7A6. PMID 14770309, 14770310.
- asparagine [extracellular] + lysine [cytosol] + Na+ [extracellular] → asparagine [cytosol] + lysine [extracellular] + Na+ [cytosol]. MAR05882, encoded by SLC7A6. PMID 14770309, 14770310.
- asparagine [cytosol] + lysine [extracellular] → asparagine [extracellular] + lysine [cytosol]. MAR05918, encoded by SLC7A9 and SLC7A6 and SLC3A1. PMID 14770309, 14770310. Closed in the default model.
- asparagine [extracellular] + Na+ [extracellular] + ornithine [cytosol] → asparagine [cytosol] + Na+ [cytosol] + ornithine [extracellular]. MAR05884, encoded by SLC7A6. PMID 14770309, 14770310.
- asparagine [cytosol] + ornithine [extracellular] → asparagine [extracellular] + ornithine [cytosol]. MAR05950, encoded by SLC7A9 and SLC7A6 and SLC3A1. PMID 14770309, 14770310. Closed in the default model.
- asparagine [extracellular] + histidine [cytosol] + Na+ [extracellular] → asparagine [cytosol] + histidine [extracellular] + Na+ [cytosol]. MAR05885, encoded by SLC7A6. PMID 14770309, 14770310.
- asparagine [cytosol] + histidine [extracellular] → asparagine [extracellular] + histidine [cytosol]. MAR05966, encoded by SLC7A9 and SLC7A6 and SLC3A1. PMID 14770309, 14770310. Closed in the default model.
- asparagine [extracellular] + citrulline [cytosol] + Na+ [extracellular] → asparagine [cytosol] + citrulline [extracellular] + Na+ [cytosol]. MAR05886, encoded by SLC7A6. PMID 14770309, 14770310.
- asparagine [cytosol] + citrulline [extracellular] → asparagine [extracellular] + citrulline [cytosol]. MAR05982, encoded by SLC7A9 and SLC7A6 and SLC3A1. PMID 14770309, 14770310. Closed in the default model.
- asparagine [extracellular] + H+ [cytosol] + Na+ [extracellular] → asparagine [cytosol] + H+ [extracellular] + Na+ [cytosol]. MAR06382, encoded by SLC38A5 or SLC38A1 or SLC38A2 or SLC38A4 or SLC6A14. PMID 12845534. Closed in the default model.
- asparagine [cytosol] → asparagine [mitochondria]. MAR05096, no gene assigned. PMID 11452978. Closed in the default model.
- asparagine [extracellular] + chloride [extracellular] + 2 Na+ [extracellular] → asparagine [cytosol] + chloride [cytosol] + 2 Na+ [cytosol]. Transport of L-Asparagine by Atb0 Transporter, encoded by SLC6A14. PMID 18195088. Closed in the default model.
- asparagine [extracellular] + chloride [extracellular] + Na+ [extracellular] → asparagine [cytosol] + chloride [cytosol] + Na+ [cytosol]. Asparagine Transport by B0At3, encoded by CLTRN and SLC6A18. Closed in the default model.
- citrulline [cytosol] → citrulline [extracellular]. MAR04849, encoded by SLC7A2. PMID 14770310, 11004451, 15465786, 16082501, 17466261, 7718542, 10049700, 10072483, 10391915, 10574970, 11311135, 11389679, 11557028, 11564694, 11742812, 11827462, 12117417, 12824232, 14574404, 7690540, 9751058, 9759917, 12883891, 16288981, 1904693, 4424190, 6432599, 9868191. Closed in the default model.
- citrulline [extracellular] + H+ [extracellular] + ornithine [cytosol] → citrulline [cytosol] + H+ [cytosol] + ornithine [extracellular]. MAR04995, no gene assigned. PMID 14770309, 14770310. Closed in the default model.
- citrulline [cytosol] + lysine [extracellular] ⇌ citrulline [extracellular] + lysine [cytosol]. MAR05581, encoded by SLC7A6 or SLC7A5. PMID 14770309, 14770310.
- citrulline [cytosol] + histidine [extracellular] ⇌ citrulline [extracellular] + histidine [cytosol]. MAR05586, encoded by SLC7A6 or SLC7A5. PMID 14770309, 14770310.
- citrulline [extracellular] + glycine [cytosol] → citrulline [cytosol] + glycine [extracellular]. MAR05971, encoded by SLC7A9 and SLC7A6 and SLC3A1. PMID 14770309, 14770310. Closed in the default model.
- citrulline [cytosol] + glycine [extracellular] + Na+ [extracellular] → citrulline [extracellular] + glycine [cytosol] + Na+ [cytosol]. MAR05831, encoded by SLC7A6. PMID 14770309, 14770310.
- citrulline [extracellular] + glutamine [cytosol] → citrulline [cytosol] + glutamine [extracellular]. MAR05973, encoded by SLC7A9 and SLC7A6 and SLC3A1. PMID 14770309, 14770310. Closed in the default model.
- citrulline [cytosol] + glutamine [extracellular] + Na+ [extracellular] → citrulline [extracellular] + glutamine [cytosol] + Na+ [cytosol]. MAR05841, encoded by SLC7A6. PMID 14770309, 14770310.
- citrulline [extracellular] + serine [cytosol] → citrulline [cytosol] + serine [extracellular]. MAR05974, encoded by SLC7A9 and SLC7A6 and SLC3A1. PMID 14770309, 14770310. Closed in the default model.
- citrulline [cytosol] + Na+ [extracellular] + serine [extracellular] → citrulline [extracellular] + Na+ [cytosol] + serine [cytosol]. MAR05846, encoded by SLC7A6. PMID 14770309, 14770310.
- citrulline [extracellular] + methionine [cytosol] → citrulline [cytosol] + methionine [extracellular]. MAR05975, encoded by SLC7A9 and SLC7A6 and SLC3A1. PMID 14770309, 14770310. Closed in the default model.
- citrulline [cytosol] + methionine [extracellular] + Na+ [extracellular] → citrulline [extracellular] + methionine [cytosol] + Na+ [cytosol]. MAR05851, encoded by SLC7A6. PMID 14770309, 14770310.
- citrulline [extracellular] + tryptophan [cytosol] → citrulline [cytosol] + tryptophan [extracellular]. MAR05976, encoded by SLC7A9 and SLC7A6 and SLC3A1. PMID 14770309, 14770310. Closed in the default model.
- citrulline [cytosol] + Na+ [extracellular] + tryptophan [extracellular] → citrulline [extracellular] + Na+ [cytosol] + tryptophan [cytosol]. MAR05856, encoded by SLC7A6. PMID 14770309, 14770310.
- citrulline [extracellular] + phenylalanine [cytosol] → citrulline [cytosol] + phenylalanine [extracellular]. MAR05977, encoded by SLC7A9 and SLC7A6 and SLC3A1. PMID 14770309, 14770310. Closed in the default model.
- citrulline [cytosol] + Na+ [extracellular] + phenylalanine [extracellular] → citrulline [extracellular] + Na+ [cytosol] + phenylalanine [cytosol]. MAR05861, encoded by SLC7A6. PMID 14770309, 14770310.
- citrulline [extracellular] + tyrosine [cytosol] → citrulline [cytosol] + tyrosine [extracellular]. MAR05978, encoded by SLC7A9 and SLC7A6 and SLC3A1. PMID 14770309, 14770310. Closed in the default model.
- citrulline [cytosol] + Na+ [extracellular] + tyrosine [extracellular] → citrulline [extracellular] + Na+ [cytosol] + tyrosine [cytosol]. MAR05866, encoded by SLC7A6. PMID 14770309, 14770310.
- citrulline [extracellular] + cysteine [cytosol] → citrulline [cytosol] + cysteine [extracellular]. MAR05979, encoded by SLC7A9 and SLC7A6 and SLC3A1. PMID 14770309, 14770310. Closed in the default model.